One subsystem of NP_bin_35_pep (JianfengLiu1/Biohydrogen_GEMs_iMeta), a genome-scale metabolic model of an organism or community that the file does not name: 12 reactions and 13 genes.
The model file names no subsystems; reactions are grouped by the subsystem or pathway that their identifiers have in BiGG, VMH, KEGG or MetaCyc, so a group may be only a fragment of its pathway.

reaction | equation | compartment | EC | gene rule | PMID
L-arginine transport via ABC system | L-Arginine [extracellular space] + ATP [cytosol] + H2O [cytosol] => ADP [cytosol] + L-Arginine [cytosol] + H+ [cytosol] + Phosphate [cytosol] | several | 3.6.3.21 | NP_bin_35_GM002486 or NP_bin_35_GM002487 | -
L-asparagine transport via ABC system | L-Asparagine [extracellular space] + ATP [cytosol] + H2O [cytosol] => ADP [cytosol] + L-Asparagine [cytosol] + H+ [cytosol] + Phosphate [cytosol] | several | - | NP_bin_35_GM002486 or NP_bin_35_GM002487 | -
Glycine transport via ABC system | ATP [cytosol] + Glycine [extracellular space] + H2O [cytosol] => ADP [cytosol] + Glycine [cytosol] + H+ [cytosol] + Phosphate [cytosol] | several | - | NP_bin_35_GM002486 or NP_bin_35_GM002487 | -
L-lysine transport via ABC system | ATP [cytosol] + H2O [cytosol] + L-Lysine [extracellular space] => ADP [cytosol] + H+ [cytosol] + L-Lysine [cytosol] + Phosphate [cytosol] | several | 3.6.3.21 | NP_bin_35_GM002486 or NP_bin_35_GM002487 | -
NAabc | ATP [cytosol] + H2O [cytosol] + Sodium [extracellular space] => ADP [cytosol] + H+ [cytosol] + Sodium [cytosol] + Phosphate [cytosol] | several | - | NP_bin_35_GM000095 or NP_bin_35_GM002271 | -
NO3abc | ATP [cytosol] + H2O [cytosol] + Nitrate [extracellular space] => ADP [cytosol] + H+ [cytosol] + Nitrate [cytosol] + Phosphate [cytosol] | several | - | NP_bin_35_GM001143 or NP_bin_35_GM001882 or NP_bin_35_GM001883 or (NP_bin_35_GM000130 and NP_bin_35_GM001882) | -
PHEabc | ATP [cytosol] + H2O [cytosol] + L-Phenylalanine [extracellular space] => ADP [cytosol] + H+ [cytosol] + L-Phenylalanine [cytosol] + Phosphate [cytosol] | several | - | NP_bin_35_GM002486 or NP_bin_35_GM002487 | -
L-serine transport via ABC system | ATP [cytosol] + H2O [cytosol] + L-Serine [extracellular space] => ADP [cytosol] + H+ [cytosol] + Phosphate [cytosol] + L-Serine [cytosol] | several | - | NP_bin_35_GM002486 or NP_bin_35_GM002487 | -
TAGabc | ATP [cytosol] + H2O [cytosol] + D-Tagaturonate [extracellular space] => ADP [cytosol] + 2 H+ [cytosol] + Phosphate [cytosol] + D-Tagaturonate [cytosol] | several | - | - | -
L-threonine transport via ABC system | ATP [cytosol] + H2O [cytosol] + L-Threonine [extracellular space] => ADP [cytosol] + H+ [cytosol] + Phosphate [cytosol] + L-Threonine [cytosol] | several | - | NP_bin_35_GM002486 or NP_bin_35_GM002487 or (NP_bin_35_GM001977 and NP_bin_35_GM001978 and NP_bin_35_GM001979 and NP_bin_35_GM001980 and NP_bin_35_GM001981) | -
TRPabc | ATP [cytosol] + H2O [cytosol] + L-Tryptophan [extracellular space] => ADP [cytosol] + H+ [cytosol] + Phosphate [cytosol] + L-Tryptophan [cytosol] | several | - | NP_bin_35_GM002486 or NP_bin_35_GM002487 | -
TYRabc | ATP [cytosol] + H2O [cytosol] + L-Tyrosine [extracellular space] => ADP [cytosol] + H+ [cytosol] + Phosphate [cytosol] + L-Tyrosine [cytosol] | several | - | NP_bin_35_GM002486 or NP_bin_35_GM002487 | -

Subsystem: ATP-driven transport